One subsystem of AGORA2 Streptococcus mutans TCI 177, a genome-scale metabolic model of Streptococcus mutans TCI 177, version 2.01: 11 reactions and 11 genes.

- Acetyl-CoA + ATP + Bicarbonate -> ADP + proton + Malonyl-CoA + hydrogenphosphate in the cytosol. Acetyl Coenzyme A Carboxylase (EC 6.4.1.2), encoded by K9C_RS0104550. Rhea 11311; KEGG R00742; MetaNetX MNXR95219.
- acyl carrier protein + Malonyl-CoA <-> Coenzyme A + Malonyl-[acyl-carrier protein] in the cytosol. Malonyl Coenzyme A-Acp Transacylase (EC 2.3.1.85), encoded by K9C_RS0106040 or K9C_RS0107790 or K9C_RS0106000 or WP_002271043.1. MetaNetX MNXR35619.
- cis,cis-11,14-eicosadienoyl-CoA + Water -> Coenzyme A + Cis,Cis-11,14-Eicosadienoic Acid + proton in the cytosol. Acylcoa Hydrolase, Cis, Cis-11, 14-Eicosadienoyl Coenzyme A, encoded by WP_019316687.1 or K9C_RS0100465.
- (13Z,16Z)-Docosadi-13,16-enoyl-CoA + Water <-> Coenzyme A + 13,16-Docosadienoic acid + 2 proton in the cytosol. (13Z,16Z)-Docosadi-13,16-enoyl-CoA hydrolase, encoded by WP_019316687.1 or K9C_RS0100465.
- Water + Octanoyl-ACP (n-C8:0ACP) -> acyl carrier protein + proton + octanoate (n-C8:0) in the cytosol. fatty-acyl-ACP hydrolase (EC 3.1.2.21), encoded by K9C_RS0100465 or WP_019316687.1. MetaNetX MNXR82687.
- acyl carrier protein + Acetyl-CoA <-> Acetyl-ACP + Coenzyme A in the cytosol. Acetyl Coenzyme A Acp Transacylase (EC 2.3.1.38), encoded by K9C_RS0107780 and K9C_RS0107805. MetaNetX MNXR35617.
- Decanoyl-ACP (n-C10:0ACP) + Water <-> acyl carrier protein + caprate + proton in the cytosol. fatty-acyl-ACP hydrolase, encoded by K9C_RS0100465 or WP_019316687.1.
- clupanodonyl CoA + Water -> clupanodonic acid + Coenzyme A + proton in the cytosol. Palmitoyl Coenzyme A Hydrolase (EC 3.1.2.2), encoded by K9C_RS0100465 or WP_019316687.1.
- 11Z,14Z,17Z-Eicosatrienoyl Coenzyme A + Water -> 11,14,17-Eicosatrienoic acid + Coenzyme A + proton in the cytosol. Palmitoyl Coenzyme A Hydrolase (EC 3.1.2.2), encoded by K9C_RS0100465 or WP_019316687.1.
- adrenyl coenzyme A + Water -> adrenic acid + Coenzyme A + proton in the cytosol. Palmitoyl Coenzyme A Hydrolase (EC 3.1.2.2), encoded by WP_019316687.1 or K9C_RS0100465.
- O2 + Palmitoyl-CoA (n-C16:0CoA) + All-trans-Retinol -> Retinyl Palmitate + Coenzyme A + Water in the cytosol. Palmitoyl-CoA:retinol O-acyltransferase, encoded by K9C_RS0104685 or WP_002265025.1.

Genes: K9C_RS0104550, K9C_RS0107780, K9C_RS0107805, WP_019316687.1, K9C_RS0100465, K9C_RS0106040, K9C_RS0107790, K9C_RS0106000, WP_002271043.1, K9C_RS0104685, WP_002265025.1

Subsystem: Fatty acid oxidation